Pathway: Inositol phosphate metabolism - Mucilaginibacter sp. 21P
KEGG pathway mug00562
Organism: Mucilaginibacter sp. 21P (Prokaryotes > Bacteria > Bacteroidota > Mucilaginibacter)
The steps and any description are KEGG's general ones. This genome's genes are matched to them by orthology.
Only part of this genome's gene assignments is listed here.
Class: Metabolism > Carbohydrate metabolism

## Reactions
1D-myo-Inositol 3-phosphate => 1-Phosphatidyl-1D-myo-inositol 3-phosphate. 1D-myo-Inositol 3-phosphate + CDP-diacylglycerol <=> 1-Phosphatidyl-1D-myo-inositol 3-phosphate + CMP (R13328, EC 2.7.8.-). Catalysed by phosphatidylinositol phosphate synthase: INP83_17185.
